One subsystem of Path2Models BMID000000141376, a genome-scale metabolic model of Phenylobacterium zucineum (strain HLK1): 3 reactions and 2 genes.
The model assigns no subsystems; reactions are grouped by the KEGG pathway of their KEGG reaction, so a group may be only a fragment of its pathway. Arrows are two-way because the pipeline did not curate directions.

- 3-methyl-2-oxobutanoate + L-glutamate ⇌ L-valine zwitterion + 2-oxoglutarate in the intracellular. L-Valine:2-oxoglutarate aminotransferase (EC 2.6.1.42, 2.6.1.6), encoded by PHZ_c2017 or PHZ_c0894.
- 2-oxoglutarate + L-isoleucine zwitterion ⇌ (S)-3-methyl-2-oxovalerate + L-glutamate in the intracellular. L-Isoleucine:2-oxoglutarate aminotransferase (EC 2.6.1.42, 2.6.1.67), encoded by PHZ_c2017 or PHZ_c0894.
- 4-methyl-2-oxopentanoate + L-glutamate ⇌ L-leucine zwitterion + 2-oxoglutarate in the intracellular. L-Leucine:2-oxoglutarate aminotransferase (EC 2.6.1.42, 2.6.1.6, 2.6.1.67), encoded by PHZ_c2017 or PHZ_c0894.

Subsystem: Glucosinolate biosynthesis